Galactose metabolism in an organism or community that the file does not name
Subsystem of SRR9222460.asm1 (Gibbons-Lab/2021_microbiome_course_data), a genome-scale metabolic model of an organism or community that the file does not name. It holds 7 reactions and 7 genes.
The model file names no subsystems; reactions are grouped by the subsystem or pathway that their identifiers have in BiGG, VMH, KEGG or MetaCyc, so a group may be only a fragment of its pathway.

- D-Galactose 6-phosphate <=> D-Tagatose 6-phosphate in the cytosol. Galactose-6-phosphate isomerase, encoded by k141_65_23.
- CTP + D-Tagatose 6-phosphate => CDP + H+ + D-Tagatose 1,6-biphosphate in the cytosol. CT6PT, encoded by k141_122_452 or k141_69_1.
- ITP + D-Tagatose 6-phosphate => H+ + IDP + D-Tagatose 1,6-biphosphate in the cytosol. IT6PT, encoded by k141_25_36.
- D-Tagatose 6-phosphate + UTP => H+ + D-Tagatose 1,6-biphosphate + UDP in the cytosol. UT6PT, encoded by k141_122_452 or k141_69_1.
- Beta D-Galactose => D-Galactose in the cytosol. Aldose 1-epimerase (galactose) (EC 5.1.3.3), encoded by k141_171_104.
- Alpha-D-Galactose 1-phosphate + H+ + UTP <=> Diphosphate + UDPgalactose in the cytosol. Galactose 1 phosphate uridylyltransferase (EC 2.7.7.10, 2.7.7.64), encoded by k141_122_277.
- H2O + Raffinose => D-Galactose + Sucrose in the cytosol. Raffinose galactohydrolase (EC 3.2.1.22), encoded by k141_149_16.

Genes: k141_122_452, k141_69_1, k141_65_23, k141_171_104, k141_122_277, k141_25_36, k141_149_16